AGORA2 Escherichia coli 1827 70: Methane metabolism
Organism: Escherichia coli 1827 70
5 reactions and 6 genes.

reaction | equation | compartment | EC | gene rule | PMID
6P3HXI: 6-phospho-3-hexuloisomerase | D-arabino-6-Phospho-hex-3-ulose ⇌ D-Fructose 6-phosphate | cytosol | 5.3.1.27 | WP_001149592.1 or EC182770_RS13805 | -
FALDGAT: alpha,beta-Dihydroxyethyl-TPP:formaldehyde glycolaldehydetransferase | alpha,beta-Dihydroxyethyl-ThDP + formaldehyde ⇌ glycerone + H+ + Thiamine diphosphate | cytosol | - | WP_000006806.1 | -
X5PGAT: D-Xylulose-5-phosphate:formaldehyde glycolaldehydetransferase | formaldehyde + D-xylulose 5-phosphate(2-) ⇌ glycerone + Glyceraldehyde 3-phosphate | cytosol | - | WP_000006806.1 | -
FALDH2: formaldehyde dehydrogenase | hydroxymethylglutathione + NAD+ ⇌ S-formylglutathionate(1-) + H+ + NADH | cytosol | 1.1.1, 1.1.1.284 | WP_000842100.1 or EC182770_RS04775 | -
SHMGTyOX: S-(hydroxymethyl)glutathione:NADP+ oxidoreductase | S-(hydroxymethyl)glutathione(1-) + NADP+ ⇌ S-formylglutathionate(1-) + H+ + NADPH | cytosol | 1.1.1.284 | WP_000646174.1 or (EC182770_RS04775 or WP_000842100.1) | -

Genes: WP_001149592.1, EC182770_RS13805, WP_000006806.1, WP_000842100.1, EC182770_RS04775, WP_000646174.1